Tryptophan metabolism - Bacillus velezensis UCMB5036
KEGG pathway baml00380
Organism: Bacillus velezensis UCMB5036 (Prokaryotes > Bacteria > Bacilli > Bacillus)
Projected from a reference pathway through KEGG orthologs, so not all of it need apply to this organism.
Class: Metabolism > Amino acid metabolism

[Reactions]
3-Hydroxyanthranilate => Cinnavalininate. 2 3-Hydroxyanthranilate + 4 Oxygen <=> Cinnavalininate + 2 Superoxide + 2 Hydrogen peroxide + 2 H+ (R02670, EC 1.11.1.6). Catalysed by catalase: katA (BAM5036_0810), katE (BAM5036_3537), katX (BAM5036_3514).
Indole-3-acetaldehyde => Indole-3-acetate. Indole-3-acetaldehyde + NAD+ + H2O <=> Indole-3-acetate + NADH + H+ (R02678, EC 1.2.1.3). Catalysed by aldehyde dehydrogenase (NAD+): ywdH (BAM5036_2603), aldX (BAM5036_3609), dhaS (BAM5036_1837).
2-Oxoadipate => Glutaryl-CoA. 2-Oxoadipate + CoA + NAD+ <=> Glutaryl-CoA + CO2 + NADH + H+ (R01933, EC 1.2.1.-). Catalysed by dihydrolipoyl dehydrogenase: acoL (BAM5036_0744), pdhD (BAM5036_1383), lpdV (BAM5036_2157); 2-oxoglutarate dehydrogenase E2 component (dihydrolipoamide succinyltransferase): odhB (BAM5036_1843).
Acetoacetyl-CoA => Acetyl-CoA. 2 Acetyl-CoA <=> CoA + Acetoacetyl-CoA (R00238, EC 2.3.1.9). Catalysed by acetyl-CoA C-acetyltransferase: yhfS (BAM5036_0956), mmgA (BAM5036_2168).
5-Hydroxyindoleacetaldehyde => 5-Hydroxyindoleacetate. 5-Hydroxyindoleacetaldehyde + NAD+ + H2O <=> 5-Hydroxyindoleacetate + H+ + NADH (R04903, EC 1.2.1.3). Catalysed by aldehyde dehydrogenase (NAD+): ywdH, aldX, dhaS.
Melatonin => 6-Hydroxymelatonin. Melatonin + [Reduced NADPH---hemoprotein reductase] + Oxygen <=> 6-Hydroxymelatonin + [Oxidized NADPH---hemoprotein reductase] + H2O (R03629, EC 1.14.14.1). Catalysed by cytochrome P450 / NADPH-cytochrome P450 reductase: cypD (BAM5036_0659), cypB (BAM5036_2365).
